One subsystem of 2702.506 (emmamglass/bacterialvaginosis_interactions), a genome-scale metabolic model of Gardnerella vaginalis: 4 reactions and 2 genes.
The model file names no subsystems; reactions are grouped by the subsystem or pathway that their identifiers have in BiGG, VMH, KEGG or MetaCyc, so a group may be only a fragment of its pathway.
Gene identifiers with a prefix, such as abs:AZOBR_p1130155, appear to be sequence matches in KEGG and can belong to other species.

- Aldophosphamide + GSH ⇌ 4-Glutathionyl cyclophosphamide + H2O in the cytosol. 4-Glutathionyl Cyclophosphamide Hydrolase (EC 2.5.1.18), encoded by abs:AZOBR_p1130155.
- 2-Phenyl-1,3-propanediol monocarbamate + NAD ⇌ 3-Carbamoyl-2-phenylpropionaldehyde + NADH + H+ in the cytosol. 2-phenyl-1,3-propanediol monocarbamate:NAD+ oxidoreductase (EC 1.1.1.1), encoded by gvg:HMPREF0421_20841.
- 4-Hydroxy-5-phenyltetrahydro-1,3-oxazin-2-one + NAD → 5-Phenyl-1,3-oxazinane-2,4-dione + NADH + H+ in the cytosol. 4-hydroxy-5-phenyltetrahydro-1,3-oxazin-2-one:NAD+ oxidoreductase (EC 1.1.1.1), encoded by gvg:HMPREF0421_20841.
- NADH + H+ + Aldophosphamide ⇌ Alcophosphamide + NAD in the cytosol. alcophosphamide:NAD+ oxidoreductase (EC 1.1.1.1), encoded by gvg:HMPREF0421_20841.

Genes: abs:AZOBR_p1130155, gvg:HMPREF0421_20841

Subsystem: Drug metabolism - cytochrome P450